UTI89 (PaulineGHG/aucomana): GABA shunt
Organism: an organism or community that the file does not name
3 reactions and 5 genes.

1. 4-aminobutyrate aminotransferase
   4-aminobutanoate + 2-oxoglutarate <=> succinate semialdehyde + L-glutamate  (cytosol)
   Genes: UTI89_C3017

2. NADP-specific glutamate dehydrogenase
   NAD(P)+ + H2O + L-glutamate <=> NAD(P)H + 2-oxoglutarate + ammonium + H+  (cytosol)
   Genes: (UTI89_C0015) or (UTI89_C1957)

3. glutamate decarboxylase alpha
   H+ + L-glutamate => CO2 + 4-aminobutanoate  (cytosol)
   Genes: (UTI89_C1707 and UTI89_C4049) or (UTI89_C1707) or (UTI89_C4049)

Genes: UTI89_C3017, UTI89_C0015, UTI89_C1957, UTI89_C1707, UTI89_C4049